One subsystem of AGORA2 Bifidobacterium breve NCFB 2258, a genome-scale metabolic model of Bifidobacterium breve NCFB 2258, version 2.01: 6 reactions and 3 genes.

1. N-acetylglutamate synthase, EC 2.3.1.1
   Acetyl-CoA + L-glutamate -> N-acetyl-L-glutamate(2-) + CoA + H+  (cytosol)
   Genes: B2258_RS03260

2. N-acetyl-g-glutamyl-phosphate reductase, EC 1.2.1.38
   2-acetamido-5-oxopentanoate + NADP+ + phosphate <-> N-acetyl-L-gamma-glutamyl phosphate(3-) + H+ + NADPH  (cytosol)
   Genes: B2258_RS03255

3. L-Glutamate 5-Semialdehyde Dehydratase (Spontaneous)
   L-Glutamate 5-semialdehyde -> 1-Pyrroline-5-carboxylate + H2O + H+  (cytosol)

4. ornithine carbamoyltransferase, EC 2.1.3.3
   Carbamoyl phosphate + Ornithine <-> L-citrulline + H+ + phosphate  (cytosol)
   Genes: B2258_RS03275

5. Ornithine Decarboxylase, EC 4.1.1.17
   H+ + Ornithine -> CO2 + Putrescine  (cytosol)

6. Spermidine Synthase, EC 2.5.1.16
   S-Adenosylmethioninamine + Putrescine -> 5-Methylthioadenosine + H+ + Spermidine  (cytosol)

Subsystem: Urea cycle